Sulfur cycle - Flavivirga eckloniae
KEGG pathway fek01320
Organism: Flavivirga eckloniae (Prokaryotes > Bacteria > Bacteroidota > Flavivirga)
The steps and any description are KEGG's general ones. This genome's genes are matched to them by orthology.
Class: Pathway map

Assimilatory sulfate reduction, sulfate => H2S (module M00176, partly present)
1) Sulfate => Adenylyl sulfate. ATP + Sulfate <=> Diphosphate + Adenylyl sulfate (R00529, EC 2.7.7.4). Catalysed by sulfate adenylyltransferase subunit 1: C1H87_15855; sulfate adenylyltransferase subunit 2: C1H87_15850.
2) Adenylyl sulfate => 3'-Phosphoadenylyl sulfate. Reaction R00509. No gene is listed for this step.
3) 3'-Phosphoadenylyl sulfate => Sulfite. Thioredoxin + 3'-Phosphoadenylyl sulfate <=> Thioredoxin disulfide + Sulfite + Adenosine 3',5'-bisphosphate (R02021, EC 1.8.4.8). Catalysed by phosphoadenosine phosphosulfate reductase: C1H87_15845.
4) Sulfite => Hydrogen sulfide. Hydrogen sulfide + 3 NADP+ + 3 H2O <=> Sulfite + 3 NADPH + 3 H+ (R00858, EC 1.8.1.2). Catalysed by sulfite reductase (NADPH) flavoprotein alpha-component: C1H87_18690. Alternatively: Hydrogen sulfide + 6 Oxidized ferredoxin + 3 H2O <=> Sulfite + 6 Reduced ferredoxin + 6 H+ (R00859, EC 1.8.7.1). Catalysed by sulfite reductase (ferredoxin): C1H87_15860.
